One subsystem of AGORA2 Mycobacterium abscessus 3A 0930 S, a genome-scale metabolic model of Mycobacterium abscessus 3A 0930 S, version 2.01: 16 reactions and 17 genes.
Reactions are grouped by the subsystem they have in other AGORA2 strains.

reaction | equation | compartment | EC | gene rule | PMID
L-aspartate oxidase | L-aspartate + H2O + O2 => Hydrogen peroxide + Ammonium + Oxaloacetate | cytoplasm | 1.4.3.16 | HJ92_RS12455 | -
L-aspartate oxidase | L-aspartate + Fumarate => H+ + Iminoaspartate + Succinate | cytoplasm | 1.4.3.16 | - | -
quinolinate synthase | Dihydroxyacetone phosphate + Iminoaspartate => 2 H2O + phosphate + quinolinate(2-) | cytoplasm | 4.1.99.- | 1001719.3.2698.peg | -
Nicotinate-Nucleotide Diphosphorylase (Carboxylating) | 2 H+ + 5-Phospho-alpha-D-ribose 1-diphosphate + quinolinate(2-) => CO2 + Nicotinate D-ribonucleotide + Diphosphate | cytoplasm | 2.4.2.19 | 1001719.3.2696.peg | -
Nicotinate-Nucleotide Adenylyltransferase | ATP + H+ + Nicotinate D-ribonucleotide => Deamino-NAD+ + Diphosphate | cytoplasm | 2.7.7.1, 2.7.7.18 | 1001719.3.1322_4.peg | -
NAD synthase (nh3) | ATP + Deamino-NAD+ + Ammonium => AMP + H+ + NAD+ + Diphosphate | cytoplasm | 6.3.1.5, 6.3.5.1 | 1001719.3.3487.peg | -
Nicotinate-nucleotide dimethylbenzimidazole phosphoribosyltransferase | 5,6-Dimethylbenzimidazole + Nicotinate D-ribonucleotide => N1-(5-Phospho-alpha-D-ribosyl)-5,6-dimethylbenzimidazole + H+ + Nicotinate | cytoplasm | 2.4.2.21 | HJ92_RS17845 | -
NAPRTase | H+ + Nicotinate + 5-Phospho-alpha-D-ribose 1-diphosphate => Nicotinate D-ribonucleotide + Diphosphate | cytoplasm | 2.4.2.11 | HJ92_RS20225 | -
nucleotide phosphatase | H+ + Nicotinate + alpha-D-Ribose 1-phosphate <=> Nicotinate D-ribonucleoside + phosphate | cytoplasm | 2.4.2.1 | HJ92_RS07455 | -
L-aspartate oxidase | L-aspartate + O2 => Hydrogen peroxide + H+ + Iminoaspartate | cytoplasm | 1.4.3.16 | 1001719.3.2697.peg | -
NAD Kinase | ATP + NAD+ => ADP + H+ + NADP+ | cytoplasm | 2.7.1.23 | HJ92_RS15920 | -
NAD kinase (dTTP) | dTTP + NAD+ => dTDP + H+ + NADP+ | cytoplasm | 2.7.1.23 | HJ92_RS15920 | -
Purine-Nucleoside Phosphorylase | phosphate + N-Ribosylnicotinamide <=> H+ + Nicotinamide + alpha-D-Ribose 1-phosphate | cytoplasm | 2.4.2.-, 2.4.2.1 | HJ92_RS07455 | -
nicotinamidase | H2O + Nicotinamide => Nicotinate + Ammonium | cytoplasm | 3.5.1.19 | HJ92_RS18345 or HJ92_RS13180 or HJ92_RS20235 | -
NAD(P) transhydrogenase (B-specific) | NAD+ + NADPH <=> NADH + NADP+ | cytoplasm | 1.6.1.1 | HJ92_RS10535 or HJ92_RS02680 or HJ92_RS02685 or HJ92_RS02690 | -
NAD(P) transhydrogenase | 2 H+ [extracellular] + NADH [cytoplasm] + NADP+ [cytoplasm] => 2 H+ [cytoplasm] + NAD+ [cytoplasm] + NADPH [cytoplasm] | several | 1.6.1.1 | (HJ92_RS02690 and (HJ92_RS02680 or HJ92_RS02685)) or HJ92_RS10535 | -

Subsystem: NAD metabolism